Reactions with no subsystem in an organism or community that the file does not name (part 2 of 3)
Subsystem of GCA_029023785.1 (dienerlab/2026_strain_course), a genome-scale metabolic model of an organism or community that the file does not name. It holds 365 reactions and 128 genes.

112. L-methionine reversible transport via proton symport (rxn09672_c0)
   H+ [extracellular space] + L-Methionine [extracellular space] <-> H+ [cytosol] + L-Methionine [cytosol]

113. Biotin ABC transporter (rxn05223_c0)
   H2O [cytosol] + ATP [cytosol] + BIOT [extracellular space] -> Phosphate [cytosol] + H+ [cytosol] + ADP [cytosol] + BIOT [cytosol]

114. D-glucose transport via PEP:Pyr PTS (rxn05226_c0)
   Phosphoenolpyruvate [cytosol] + D-Glucose [extracellular space] -> Pyruvate [cytosol] + D-glucose-6-phosphate [cytosol]
   Genes: CP118955_1_1590 or CP118955_1_1637 or CP118955_1_1751 or CP118955_1_1791 or CP118955_1_1792 or CP118955_1_1793 or CP118955_1_2297 or CP118955_1_275 or CP118955_1_354 or CP118955_1_858

115. myo-Inositol Synthesis (rxn33927_c0), EC 3.1.3.25
   H2O + D-glucose-6-phosphate -> Phosphate + L-Inositol  (cytosol)

116. Myo-inositol transporter 1 (rxn05593_c0)
   H+ [extracellular space] + L-Inositol [extracellular space] <-> H+ [cytosol] + L-Inositol [cytosol]
   Genes: CP118955_1_2017

117. Na+/myo-inositol symporter (periplasm) (rxn08752_c0)
   Na+ [extracellular space] + L-Inositol [extracellular space] <-> L-Inositol [cytosol] + Na+ [cytosol]
   Genes: CP118955_1_2017

118. PHEt6 (rxn05306_c0), EC 2.A.3.1.-
   H+ [extracellular space] + L-Phenylalanine [extracellular space] <-> H+ [cytosol] + L-Phenylalanine [cytosol]
   Genes: CP118955_1_153 or CP118955_1_286 or CP118955_1_432 or CP118955_1_558

119. SERt2 (rxn05307_c0), EC 2.A.42.-.-
   H+ [extracellular space] + L-Serine [extracellular space] <-> H+ [cytosol] + L-Serine [cytosol]
   Genes: CP118955_1_153 or CP118955_1_286 or CP118955_1_432

120. L-serine via sodium symport (periplasm) (rxn09247_c0)
   Na+ [extracellular space] + L-Serine [extracellular space] <-> L-Serine [cytosol] + Na+ [cytosol]
   Genes: CP118955_1_153 or CP118955_1_286 or CP118955_1_432

121. Phosphatidylserine syntase (n-C18:0) (rxn09210_c0), EC 2.7.8.8
   L-Serine + CDP-1,2-dioctadecanoylglycerol -> 2 H+ + CMP + phosphatidylserine dioctadecanoyl  (cytosol)

122. Phosphatidylserine decarboxylase (n-C18:0) (rxn09202_c0), EC 4.1.1.65
   2 H+ + phosphatidylserine dioctadecanoyl -> CO2 + phosphatidylethanolamine dioctadecanoyl  (cytosol)

123. L-Serine:glyoxylate aminotransferase (rxn00424_c0), EC 2.6.1.45
   L-Serine + Glyoxalate <-> Glycine + Hydroxypyruvate  (cytosol)

124. glycine transport in/out via proton symport (rxn05582_c0), EC 2.A.3.1.-
   Glycine [extracellular space] + H+ [extracellular space] <-> H+ [cytosol] + Glycine [cytosol]
   Genes: CP118955_1_153 or CP118955_1_2017 or CP118955_1_286 or CP118955_1_432

125. glycine transport in via sodium symport (periplasm) (rxn08661_c0)
   Glycine [extracellular space] + Na+ [extracellular space] <-> Glycine [cytosol] + Na+ [cytosol]
   Genes: CP118955_1_153 or CP118955_1_2017 or CP118955_1_286 or CP118955_1_432

126. glycine:oxygen oxidoreductase (deaminating) (rxn00269_c0), EC 1.4.3.3, 1.4.3.19
   H2O + O2 + Glycine -> H2O2 + NH3 + Glyoxalate  (cytosol)

127. D-Glycerate:NAD+ 2-oxidoreductase (rxn01011_c0), EC 1.1.1.26
   NAD + Glycerate <-> H+ + NADH + Hydroxypyruvate  (cytosol)

128. INSt2r (rxn05316_c0)
   H+ [extracellular space] + Inosine [extracellular space] <-> H+ [cytosol] + Inosine [cytosol]
   Genes: CP118955_1_1440 or CP118955_1_44 or CP118955_1_46

129. transport of inosine [extraorganism-cytosol](secondary symport) (rxn12445_c0)
   H+ [extracellular space] + Inosine [periplasm] <-> H+ [cytosol] + Inosine [cytosol]
   Genes: CP118955_1_1440 or CP118955_1_44 or CP118955_1_46

130. ADNt2r (rxn05318_c0)
   H+ [extracellular space] + Adenosine [extracellular space] <-> H+ [cytosol] + Adenosine [cytosol]
   Genes: CP118955_1_1440 or CP118955_1_44 or CP118955_1_46

131. transport of adenosine [extraorganism-cytosol](secondary symport) (rxn12381_c0)
   H+ [extracellular space] + Adenosine [periplasm] <-> H+ [cytosol] + Adenosine [cytosol]
   Genes: CP118955_1_1440 or CP118955_1_44 or CP118955_1_46

132. Ammonia transport via diffusion (rxn05466_c0)
   NH3 [extracellular space] <-> NH3 [cytosol]

133. N-Acetyl-D-glucosamine transport via PEP:Pyr PTS (rxn05485_c0)
   Phosphoenolpyruvate [cytosol] + N-Acetyl-D-glucosamine [extracellular space] -> Pyruvate [cytosol] + N-Acetyl-D-glucosamine 6-phosphate [cytosol]
   Genes: CP118955_1_1637 or CP118955_1_2297 or CP118955_1_858

134. D-alanine transport via proton symport (rxn05494_c0), EC 2.A.3.1.-
   H+ [extracellular space] + D-Alanine [extracellular space] <-> H+ [cytosol] + D-Alanine [cytosol]
   Genes: CP118955_1_153 or CP118955_1_286 or CP118955_1_432

135. D-Alanine-Sodium symporter (rxn13660_c0)
   Na+ [extracellular space] + D-Alanine [extracellular space] <-> D-Alanine [cytosol] + Na+ [cytosol]
   Genes: CP118955_1_153 or CP118955_1_286 or CP118955_1_432

136. cellobiose transport via PEP:Pyr PTS (rxn05518_c0)
   Phosphoenolpyruvate [cytosol] + CELB [extracellular space] -> Pyruvate [cytosol] + cellobiose 6-phoshate [cytosol]
   Genes: CP118955_1_1590 or CP118955_1_1751 or CP118955_1_275 or CP118955_1_316 or CP118955_1_33 or CP118955_1_533

137. D-fructose transport via PEP:Pyr PTS (rxn05560_c0)
   Phosphoenolpyruvate [cytosol] + D-Fructose [extracellular space] -> Pyruvate [cytosol] + D-fructose-1-phosphate [cytosol]
   Genes: CP118955_1_1001 or CP118955_1_143 or CP118955_1_1607 or CP118955_1_1685 or CP118955_1_1791 or CP118955_1_1792 or CP118955_1_1793 or CP118955_1_1838 or CP118955_1_1879 or CP118955_1_316 or CP118955_1_533 or CP118955_1_746 or CP118955_1_783 or CP118955_1_849 or CP118956_1_143

138. Proline-specific permease (rxn05564_c0)
   H+ [extracellular space] + GABA [extracellular space] <-> H+ [cytosol] + GABA [cytosol]
   Genes: CP118955_1_1197 or CP118955_1_153 or CP118955_1_432 or CP118955_1_558 or CP118955_1_807

139. transport of 4-aminobutyrate [extraorganism-cytosol](secondary symport) (rxn12377_c0)
   H+ [extracellular space] + GABA [periplasm] <-> H+ [cytosol] + GABA [cytosol]
   Genes: CP118955_1_1197 or CP118955_1_153 or CP118955_1_432 or CP118955_1_558 or CP118955_1_807

140. D-glucosamine transport via PEP:Pyr PTS (rxn05569_c0)
   Phosphoenolpyruvate [cytosol] + GLUM [extracellular space] -> Pyruvate [cytosol] + D-Glucosamine phosphate [cytosol]
   Genes: CP118955_1_143 or CP118955_1_1637 or CP118955_1_1791 or CP118955_1_1792 or CP118955_1_1793 or CP118955_1_1879 or CP118955_1_2297 or CP118955_1_316 or CP118955_1_533 or CP118955_1_746 or CP118955_1_849 or CP118955_1_858

141. D-gluconate transport via proton symport, reversible (rxn05571_c0)
   H+ [extracellular space] + GLCN [extracellular space] <-> H+ [cytosol] + GLCN [cytosol]
   Genes: CP118955_1_229

142. potassium irreversible transport via proton symporter (rxn05595_c0), EC 2.A.37.-.-
   H+ [cytosol] + K+ [extracellular space] <-> H+ [extracellular space] + K+ [cytosol]
   Genes: CP118955_1_1208 or CP118955_1_165

143. maltose transport via PEP:Pyr PTS (rxn05607_c0)
   Phosphoenolpyruvate [cytosol] + Maltose [extracellular space] -> Pyruvate [cytosol] + maltose-6-phosphate [cytosol]
   Genes: CP118955_1_2297 or CP118955_1_354 or CP118955_1_858

144. D-mannose transport via PEP:Pyr PTS (rxn05610_c0)
   Phosphoenolpyruvate [cytosol] + D-Mannose [extracellular space] -> Pyruvate [cytosol] + D-mannose-6-phosphate [cytosol]
   Genes: CP118955_1_143 or CP118955_1_1607 or CP118955_1_1791 or CP118955_1_1792 or CP118955_1_1793 or CP118955_1_1879 or CP118955_1_316 or CP118955_1_533 or CP118955_1_746 or CP118955_1_849

145. D-mannose transport in via proton symport (rxn05611_c0)
   H+ [extracellular space] + D-Mannose [extracellular space] <-> H+ [cytosol] + D-Mannose [cytosol]
   Genes: CP118955_1_2017

146. mannitol transport via PEP:Pyr PTS (rxn05617_c0)
   Phosphoenolpyruvate [cytosol] + D-Mannitol [extracellular space] -> Pyruvate [cytosol] + D-mannitol-1-phosphate [cytosol]
   Genes: CP118955_1_1993 or CP118955_1_1998

147. Na(+)-transporting ATPase (rxn05622_c0), EC 3.6.3.7, 7.2.2.1, 7.2.2.3
   H2O [cytosol] + ATP [cytosol] + Na+ [cytosol] -> Phosphate [cytosol] + H+ [cytosol] + ADP [cytosol] + Na+ [extracellular space]
   Genes: CP118955_1_1426 or CP118955_1_1581 or CP118955_1_197 or CP118955_1_287 or CP118955_1_292 or CP118955_1_549 or CP118955_1_652 or CP118955_1_653 or CP118955_1_655 or CP118955_1_657 or CP118955_1_659 or CP118955_1_693 or CP118955_1_695

148. L-rhamnose transport via proton symport (rxn05646_c0)
   H+ [extracellular space] + L-Rhamnose [extracellular space] <-> H+ [cytosol] + L-Rhamnose [cytosol]
   Genes: CP118955_1_103 or CP118955_1_104 or CP118955_1_1952 or CP118955_1_1953

149. salicin transport via PEP:Pyr PTS (rxn05647_c0)
   Phosphoenolpyruvate [cytosol] + Salicin [extracellular space] -> Pyruvate [cytosol] + Salicin-6P [cytosol]
   Genes: CP118955_1_316 or CP118955_1_533

150. D-sorbitol transport in via proton symport (rxn05648_c0)
   H+ [extracellular space] + Sorbitol [extracellular space] <-> H+ [cytosol] + Sorbitol [cytosol]
   Genes: CP118955_1_2017

151. D-Glucitol:NAD+ 2-oxidoreductase (rxn00634_c0), EC 1.1.1.14
   NAD + Sorbitol <-> H+ + NADH + D-Fructose  (cytosol)

152. D-fructose transport in via proton symport (rxn09681_c0)
   H+ [extracellular space] + D-Fructose [extracellular space] <-> H+ [cytosol] + D-Fructose [cytosol]

153. D-serine transport via proton symport (rxn05649_c0), EC 2.A.3.1.-
   H+ [extracellular space] + D-Serine [extracellular space] <-> H+ [cytosol] + D-Serine [cytosol]
   Genes: CP118955_1_153 or CP118955_1_286 or CP118955_1_432

154. sucrose transport via PEP:Pyr PTS (rxn05655_c0)
   Phosphoenolpyruvate [cytosol] + Sucrose [extracellular space] -> Pyruvate [cytosol] + 6-Phosphosucrose [cytosol]
   Genes: CP118955_1_143 or CP118955_1_1879 or CP118955_1_316 or CP118955_1_384 or CP118955_1_533 or CP118955_1_849

155. L-tryptophan transport in via proton symport (rxn05663_c0), EC 2.A.3.1.-
   H+ [extracellular space] + L-Tryptophan [extracellular space] <-> H+ [cytosol] + L-Tryptophan [cytosol]
   Genes: CP118955_1_153

156. Xanthosine transport via proton symport (rxn05680_c0)
   H+ [extracellular space] + Xanthosine [extracellular space] <-> H+ [cytosol] + Xanthosine [cytosol]
   Genes: CP118955_1_1440 or CP118955_1_44 or CP118955_1_46

157. L-fucose transport via proton symport (rxn05691_c0)
   H+ [extracellular space] + L-Fucose [extracellular space] <-> H+ [cytosol] + L-Fucose [cytosol]
   Genes: CP118955_1_1439 or CP118955_1_1440 or CP118955_1_1441 or CP118955_1_44

158. L-alanine transport via ABC system (periplasm) (rxn08097_c0), EC 3.6.3.22
   H2O [cytosol] + ATP [cytosol] + L-Alanine [extracellular space] -> Phosphate [cytosol] + H+ [cytosol] + ADP [cytosol] + L-Alanine [cytosol]
   Genes: CP118955_1_1367 or CP118955_1_154 or CP118955_1_972

159. Chloride/proton antiport (rxn08233_c0)
   H+ [cytosol] + 2 Cl- [extracellular space] <-> H+ [extracellular space] + 2 Cl- [cytosol]

160. D-lactate transport via proton symport (periplasm) (rxn08350_c0)
   H+ [extracellular space] + D-Lactate [extracellular space] <-> H+ [cytosol] + D-Lactate [cytosol]
   Genes: CP118955_1_126 or CP118955_1_325 or CP118955_1_556 or CP118955_1_625

161. transport of d-lactate [extraorganism-cytosol](secondary symport) (rxn12366_c0)
   H+ [extracellular space] + D-Lactate [periplasm] <-> H+ [cytosol] + D-Lactate [cytosol]
   Genes: CP118955_1_126 or CP118955_1_325 or CP118955_1_556 or CP118955_1_625

162. Fructose transport via PEP:Pyr PTS (f6p generating) (periplasm) (rxn08535_c0)
   Phosphoenolpyruvate [cytosol] + D-Fructose [extracellular space] -> Pyruvate [cytosol] + D-fructose-6-phosphate [cytosol]
   Genes: CP118955_1_1001 or CP118955_1_143 or CP118955_1_1607 or CP118955_1_1685 or CP118955_1_1791 or CP118955_1_1792 or CP118955_1_1793 or CP118955_1_1838 or CP118955_1_1879 or CP118955_1_316 or CP118955_1_533 or CP118955_1_746 or CP118955_1_783 or CP118955_1_849 or CP118956_1_143

163. D-galactonate transport via proton symport (periplasm) (rxn08578_c0)
   H+ [extracellular space] + D-Galactonate [extracellular space] <-> H+ [cytosol] + D-Galactonate [cytosol]
   Genes: CP118955_1_205

164. Mercury (Hg+2) ABC transporter (periplasm) (rxn08715_c0)
   H2O [cytosol] + ATP [cytosol] + Hg2+ [cytosol] -> Phosphate [cytosol] + H+ [cytosol] + ADP [cytosol] + Hg2+ [extracellular space]
   Genes: CP118955_1_1410 or CP118955_1_257 or CP118955_1_806 or CP118955_1_811

165. K(+)-importing ATPase (rxn08762_c0), EC 3.6.3.10, 3.6.3.12, 7.2.2.d
   H2O [cytosol] + ATP [cytosol] + K+ [extracellular space] -> Phosphate [cytosol] + H+ [cytosol] + ADP [cytosol] + K+ [cytosol]
   Genes: CP118955_1_1581 or CP118955_1_197 or CP118955_1_287 or CP118955_1_549

166. maltotetraose transport via ABC system (periplasm) (rxn08877_c0), EC 3.6.3.18, 7.5.2.1
   H2O [cytosol] + ATP [cytosol] + Maltotetraose [extracellular space] -> Phosphate [cytosol] + H+ [cytosol] + ADP [cytosol] + Maltotetraose [cytosol]
   Genes: CP118955_1_1225 or CP118955_1_1941 or CP118955_1_603

167. Mg2+-importing ATPase (rxn08924_c0), EC 3.6.3.2, 7.2.2.m
   H2O [cytosol] + ATP [cytosol] + Mg [extracellular space] -> Phosphate [cytosol] + H+ [cytosol] + ADP [cytosol] + Mg [cytosol]
   Genes: CP118955_1_1581 or CP118955_1_197 or CP118955_1_287 or CP118955_1_549

168. D-sorbitol transport via PEP:Pyr PTS (periplasm) (rxn09242_c0)
   Phosphoenolpyruvate [cytosol] + Sorbitol [extracellular space] -> Pyruvate [cytosol] + Sorbitol 6-phosphate [cytosol]

169. maltose transport in via proton symport (rxn09673_c0)
   Maltose [extracellular space] + H+ [extracellular space] <-> H+ [cytosol] + Maltose [cytosol]
   Genes: CP118955_1_1941 or CP118955_1_603

170. Lead (Pb+2) ABC transporter (rxn10344_c0)
   H2O [cytosol] + ATP [cytosol] + Pb [cytosol] -> Phosphate [cytosol] + H+ [cytosol] + ADP [cytosol] + Pb [extracellular space]
   Genes: CP118955_1_1410 or CP118955_1_1657 or CP118955_1_257 or CP118955_1_806 or CP118955_1_811 or CP118955_1_812

171. H+/K+ gastric/non-gastric P-ATPase and ABC ATPase (rxn10558_c0)
   H2O [cytosol] + ATP [cytosol] + K+ [extracellular space] -> Phosphate [cytosol] + ADP [cytosol] + H+ [extracellular space] + K+ [cytosol]
   Genes: CP118955_1_1581 or CP118955_1_197 or CP118955_1_287 or CP118955_1_549

172. Na+/K+-exchanging ATPase (rxn10578_c0)
   H2O [cytosol] + ATP [cytosol] + Na+ [cytosol] + K+ [extracellular space] -> Phosphate [cytosol] + H+ [cytosol] + ADP [cytosol] + Na+ [extracellular space] + K+ [cytosol]
   Genes: CP118955_1_1581 or CP118955_1_197 or CP118955_1_287 or CP118955_1_549

173. potassium sodium antiporter (rxn10820_c0)
   Na+ [extracellular space] + K+ [cytosol] <-> Na+ [cytosol] + K+ [extracellular space]
   Genes: CP118955_1_1208 or CP118955_1_165

174. L-arabinose transport via ABC system (rxn10822_c0)
   H2O [cytosol] + ATP [cytosol] + D-Arabinose [extracellular space] -> Phosphate [cytosol] + H+ [cytosol] + ADP [cytosol] + D-Arabinose [cytosol]
   Genes: CP118955_1_1440 or CP118955_1_1441 or CP118955_1_603

175. D-Arabinose transport via proton symport (rxn12574_c0)
   H+ [extracellular space] + D-Arabinose [extracellular space] <-> H+ [cytosol] + D-Arabinose [cytosol]
   Genes: CP118955_1_2017

176. CoA transporter (rxn10832_c0)
   CoA [extracellular space] <-> CoA [cytosol]
   Genes: CP118955_1_1578

177. ATP phosphohydrolase (polar-amino-acid-importing) (rxn10862_c0), EC 3.6.3.21
   H2O [cytosol] + ATP [cytosol] + Glycine [extracellular space] -> Phosphate [cytosol] + H+ [cytosol] + ADP [cytosol] + Glycine [cytosol]
   Genes: CP118955_1_1493 or CP118955_1_195 or CP118955_1_2058

178. ATP phosphohydrolase (polar-amino-acid-importing) (rxn10883_c0), EC 3.6.3.21
   H2O [cytosol] + ATP [cytosol] + L-Serine [extracellular space] -> Phosphate [cytosol] + H+ [cytosol] + ADP [cytosol] + L-Serine [cytosol]
   Genes: CP118955_1_1367 or CP118955_1_154 or CP118955_1_972

179. rxn11140 (rxn11140_c0)
   H2O [cytosol] + ATP [cytosol] + Maltodextrin [extracellular space] -> Phosphate [cytosol] + H+ [cytosol] + ADP [cytosol] + Maltodextrin [cytosol]
   Genes: CP118955_1_1941 or CP118955_1_603

180. transport of lactate [extraorganism-cytosol](secondary symport) (rxn12365_c0)
   H+ [extracellular space] + L-Lactate [periplasm] <-> H+ [cytosol] + L-Lactate [cytosol]
   Genes: CP118955_1_126 or CP118955_1_325 or CP118955_1_556 or CP118955_1_625

181. L-lactate reversible transport via proton symport (rxn05602_c0)
   H+ [extracellular space] + L-Lactate [extracellular space] <-> H+ [cytosol] + L-Lactate [cytosol]
   Genes: CP118955_1_126 or CP118955_1_325 or CP118955_1_556 or CP118955_1_625

182. L-lactate transport out via proton antiport (rxn10818_c0)
   L-Lactate [cytosol] + H+ [extracellular space] -> H+ [cytosol] + L-Lactate [extracellular space]
   Genes: CP118955_1_126 or CP118955_1_325 or CP118955_1_556 or CP118955_1_625

183. transport of fumarate [extraorganism-cytosol](secondary symport) (rxn12423_c0)
   H+ [extracellular space] + Fumarate [periplasm] <-> H+ [cytosol] + Fumarate [cytosol]
   Genes: CP118955_1_205

184. Transport of dicarboxylates, extracellular (rxn05561_c0), EC 2.A.56.-.-
   2 H+ [extracellular space] + Fumarate [extracellular space] <-> 2 H+ [cytosol] + Fumarate [cytosol]
   Genes: CP118955_1_205

185. FUMt3 (rxn10901_c0)
   Fumarate [cytosol] + H+ [extracellular space] -> H+ [cytosol] + Fumarate [extracellular space]
   Genes: CP118955_1_205

186. fumarate reductase (rxn08528_c0), EC 1.3.5.1
   Fumarate + 2-Demethylmenaquinol 8 -> Succinate + 2-Demethylmenaquinone 8  (cytosol)

187. Transport of succinate, extracellular (rxn05654_c0), EC 2.A.56.-.-
   2 H+ [extracellular space] + Succinate [extracellular space] <-> 2 H+ [cytosol] + Succinate [cytosol]
   Genes: CP118955_1_205

188. succinate transport out via proton antiport (periplasm) (rxn09270_c0)
   Succinate [cytosol] + H+ [extracellular space] -> H+ [cytosol] + Succinate [extracellular space]
   Genes: CP118955_1_205

189. succinate dehydrogenase (menaquinol 7:0 proton) (rxn13706_c0), EC 1.3.5.1
   Fumarate [cytosol] + mql7 [extracellular space] <-> Succinate [cytosol] + Menaquinone 7 [extracellular space]

190. transport of l-tyrosine [extraorganism-cytosol](secondary symport) (rxn12459_c0)
   H+ [extracellular space] + L-Tyrosine [periplasm] <-> H+ [cytosol] + L-Tyrosine [cytosol]
   Genes: CP118955_1_153 or CP118955_1_349 or CP118955_1_556

191. TYRt6 (rxn05301_c0), EC 2.A.3.1.-
   H+ [extracellular space] + L-Tyrosine [extracellular space] <-> H+ [cytosol] + L-Tyrosine [cytosol]
   Genes: CP118955_1_153 or CP118955_1_349 or CP118955_1_556

192. L-tyrosine transport in via proton antiport (vacuolar) (rxn13411_c0)
   L-Tyrosine [cytosol] + H+ [extracellular space] -> H+ [cytosol] + L-Tyrosine [extracellular space]
   Genes: CP118955_1_153 or CP118955_1_349 or CP118955_1_556

193. transport of fe+2 [extraorganism-cytosol](secondary symport) (rxn12504_c0)
   H+ [extracellular space] + Fe2+ [periplasm] -> H+ [cytosol] + Fe2+ [cytosol]
   Genes: CP118955_1_741

194. Transport of Fe2+ (rxn08473_c0)
   H+ [extracellular space] + Fe2+ [extracellular space] <-> H+ [cytosol] + Fe2+ [cytosol]
   Genes: CP118955_1_741

195. iron (Fe+2) transport out via proton antiport (periplasm) (rxn08474_c0)
   H+ [extracellular space] + Fe2+ [cytosol] -> H+ [cytosol] + Fe2+ [extracellular space]
   Genes: CP118955_1_741

196. iron (II) transport via ABC system (rxn05555_c0)
   H2O [cytosol] + ATP [cytosol] + Fe2+ [extracellular space] -> Phosphate [cytosol] + H+ [cytosol] + ADP [cytosol] + Fe2+ [cytosol]
   Genes: CP118955_1_1657 or CP118955_1_806 or CP118955_1_811 or CP118955_1_812 or CP118955_1_909

197. Glycerol transport via proton symport (rxn12529_c0)
   H+ [extracellular space] + Glycerol [extracellular space] -> H+ [cytosol] + Glycerol [cytosol]

198. Xylitol transport via proton symport (rxn12532_c0)
   H+ [extracellular space] + Xylitol [extracellular space] <-> H+ [cytosol] + Xylitol [cytosol]
   Genes: CP118955_1_2017

199. Xylitol:NAD+ 2-oxidoreductase (D-xylulose-forming) (rxn01385_c0), EC 1.1.1.9
   NAD + Xylitol <-> H+ + NADH + D-Lyxulose  (cytosol)

200. xylitol:NAD oxidoreductase (rxn04064_c0), EC 1.1.1.9
   NAD + Xylitol <-> H+ + NADH + L-Lyxulose  (cytosol)

201. Taurine transport via proton symport (rxn12554_c0)
   Taurine [extracellular space] + H+ [extracellular space] <-> H+ [cytosol] + Taurine [cytosol]
   Genes: CP118955_1_205

202. Itaconate transport via proton symport (rxn12562_c0)
   2 H+ [extracellular space] + Itaconate [extracellular space] <-> 2 H+ [cytosol] + Itaconate [cytosol]
   Genes: CP118955_1_205

203. Mannitol transport via proton symport (rxn12587_c0)
   H+ [extracellular space] + D-Mannitol [extracellular space] <-> H+ [cytosol] + D-Mannitol [cytosol]
   Genes: CP118955_1_2017

204. Agmatine transport via proton antiport (rxn12597_c0)
   Agmatine [cytosol] + 2 H+ [extracellular space] -> 2 H+ [cytosol] + Agmatine [extracellular space]
   Genes: CP118955_1_1893

205. Oxalate transport via proton symport (rxn12615_c0)
   2 H+ [extracellular space] + Oxalate [extracellular space] <-> 2 H+ [cytosol] + Oxalate [cytosol]
   Genes: CP118956_1_50

206. oxalate formate antiporter (rxn27362_c0)
   Formate [cytosol] + H+ [extracellular space] + Oxalate [extracellular space] <-> H+ [cytosol] + Oxalate [cytosol] + Formate [extracellular space]
   Genes: CP118956_1_50

207. formate transport in via proton symport (rxn05559_c0)
   H+ [extracellular space] + Formate [extracellular space] <-> H+ [cytosol] + Formate [cytosol]
   Genes: CP118956_1_50

208. formate transport out via proton antiport (rxn10860_c0)
   Formate [cytosol] + H+ [extracellular space] -> H+ [cytosol] + Formate [extracellular space]
   Genes: CP118956_1_50

209. NADH-Ubiquinone Oxidoreductase (Na+ translocating) (rxn13753_c0)
   H+ [cytosol] + NADH [cytosol] + 2 Na+ [cytosol] + Ubiquinone-8 [cytosol] -> NAD [cytosol] + 2 Na+ [extracellular space] + Ubiquinol-8 [cytosol]
   Genes: CP118955_1_1208 or CP118955_1_151 or CP118955_1_205 or CP118955_1_349 or CP118955_1_556 or CP118955_1_625

210. 4-Aminobutyrate transport via ABC system (rxn13794_c0)
   H2O [cytosol] + ATP [cytosol] + GABA [extracellular space] -> Phosphate [cytosol] + H+ [cytosol] + ADP [cytosol] + GABA [cytosol]
   Genes: CP118955_1_1941

211. D-mannose transport via ABC system (rxn13849_c0)
   H2O [cytosol] + ATP [cytosol] + D-Mannose [extracellular space] -> Phosphate [cytosol] + H+ [cytosol] + ADP [cytosol] + D-Mannose [cytosol]
   Genes: CP118955_1_103 or CP118955_1_1941 or CP118955_1_1952

212. D-mannitol transport via ABC system (rxn13853_c0)
   H2O [cytosol] + ATP [cytosol] + D-Mannitol [extracellular space] -> Phosphate [cytosol] + H+ [cytosol] + ADP [cytosol] + D-Mannitol [cytosol]
   Genes: CP118955_1_1941 or CP118955_1_603

213. folate ABC transporter (rxn90019_c0)
   H2O [cytosol] + ATP [cytosol] + Folate [extracellular space] -> Phosphate [cytosol] + H+ [cytosol] + ADP [cytosol] + Folate [cytosol]
   Genes: CP118955_1_1939 or CP118955_1_86 or CP118955_1_87 or CP118955_1_88

214. H2Ot5 (rxn05319_c0)
   H2O [extracellular space] <-> H2O [cytosol]

215. CO2 transporter via diffusion (rxn05467_c0)
   CO2 [extracellular space] <-> CO2 [cytosol]

216. O2 transport via diffusion (rxn05468_c0)
   O2 [extracellular space] <-> O2 [cytosol]

217. 5-Methylthio-D-ribose transport in/out via proton symport (rxn05481_c0)
   H+ [extracellular space] + 5-Methylthio-D-ribose [extracellular space] <-> H+ [cytosol] + 5-Methylthio-D-ribose [cytosol]

218. acetate reversible transport via proton symport (rxn05488_c0), EC 2.A.1.13.-
   H+ [extracellular space] + Acetate [extracellular space] <-> H+ [cytosol] + Acetate [cytosol]

219. propionate transp or t in via proton symp or t (rxn05634_c0), EC 2.A.20.-.-
   H+ [extracellular space] + Propionate [extracellular space] <-> H+ [cytosol] + Propionate [cytosol]

220. ATP:propanoate adenylyltransferase (rxn00986_c0), EC 6.2.1.17
   ATP + Propionate -> PPi + Propionyladenylate  (cytosol)

221. Urea transport via facilitate diffusion (rxn05667_c0)
   Urea [extracellular space] <-> Urea [cytosol]

222. (R)-Propane-1,2-diol transport via diffusion (extracellular to periplasm) (rxn07919_c0)
   (R)-1,2-Propanediol [cytosol] <-> (R)-1,2-Propanediol [extracellular space]

223. (S)-Propane-1,2-diol transport via diffusion (extracellular to periplasm) (rxn07921_c0)
   1,2-Propanediol [cytosol] <-> 1,2-Propanediol [extracellular space]

224. acetaldehyde transport via diffusion (extracellular to periplasm) (rxn08032_c0)
   Acetaldehyde [cytosol] <-> Acetaldehyde [extracellular space]

225. Cyanide transport via diffusion (extracellular to periplasm) (rxn08276_c0)
   HCN [cytosol] <-> HCN [extracellular space]

226. Dimethyl sulfoxide transport via diffusion (extracellular to periplasm) (rxn08358_c0)
   DMSO [cytosol] <-> DMSO [extracellular space]

227. Dimethyl sulfide transport via diffusion (extracellular to periplasm) (rxn08359_c0)
   Methyl sulfide [cytosol] <-> Methyl sulfide [extracellular space]

228. ethanol transport via diffusion (extracellular to periplasm) (rxn08428_c0)
   Ethanol [cytosol] <-> Ethanol [extracellular space]

229. Glyceraldehyde transport via diffusion (extracellular to periplasm) (rxn08635_c0)
   D-Glyceraldehyde [cytosol] <-> D-Glyceraldehyde [extracellular space]

230. hydrogen peroxide transport via diffusion (external) (rxn08685_c0)
   H2O2 [cytosol] <-> H2O2 [extracellular space]

231. h2s transport (periplasm) (rxn08689_c0)
   H+ [cytosol] + H2S [cytosol] <-> H+ [extracellular space] + H2S [extracellular space]

232. hydrogen transport via diffusion (extracellular to periplasm) (rxn08691_c0)
   H2 [cytosol] <-> H2 [extracellular space]

233. Indole transport via diffusion (extracellular to periplasm) (rxn08751_c0)
   indol [cytosol] <-> indol [extracellular space]

234. molybdate transport via diffusion (extracellular to periplasm) (rxn08956_c0)
   Molybdate [cytosol] <-> Molybdate [extracellular space]

235. nitrious oxide transport via diffusion (extracellular to periplasm) (rxn08966_c0)
   Nitrous oxide [cytosol] <-> Nitrous oxide [extracellular space]

236. nitric oxide transport via diffusion (extracellular to periplasm) (rxn09008_c0)
   NO [cytosol] <-> NO [extracellular space]

237. propanal transport via diffusion (extracellular to periplasm) (rxn09169_c0)
   Propanal [cytosol] <-> Propanal [extracellular space]

238. Trimethylamine N-oxide transport via diffusion (extracellular to periplasm) (rxn09317_c0)
   (CH3)3NO [cytosol] <-> (CH3)3NO [extracellular space]

239. Methanethiol Transport (rxn10470_c0)
   MTTL [extracellular space] <-> MTTL [cytosol]

240. Methane Transport (rxn10471_c0)
   Methane [extracellular space] <-> Methane [cytosol]

241. CO transporter via diffusion (rxn10480_c0)
   H+ [extracellular space] + CO [cytosol] <-> H+ [cytosol] + CO [extracellular space]